Synthesis and degradation of ketone bodies in Arenibacter algicola
Subsystem of KBase model GCF_002234495.1, a genome-scale metabolic model of Arenibacter algicola. It holds 3 reactions and 4 genes.
The model file names no subsystems; reactions are grouped by the subsystem or pathway that their identifiers have in BiGG, VMH, KEGG or MetaCyc, so a group may be only a fragment of its pathway.

- NAD + (R)-3-Hydroxybutanoate <=> NADH + H+ + Acetoacetate in the cytosol. (R)-3-Hydroxybutanoate:NAD+ oxidoreductase (EC 1.1.1.30), encoded by AREALGSMS7_RS05600.
- Succinyl-CoA + Acetoacetate <=> Succinate + Acetoacetyl-CoA in the cytosol. succinyl-CoA:acetoacetate CoA-transferase (EC 2.8.3.5), encoded by AREALGSMS7_RS07200 or AREALGSMS7_RS07190.
- HMG-CoA <=> Acetyl-CoA + Acetoacetate in the cytosol. (S)-3-hydroxy-3-methylglutaryl-CoA acetoacetate-lyase (acetyl-CoA-forming) (EC 4.1.3.4), encoded by AREALGSMS7_RS16240.

Genes: AREALGSMS7_RS07200, AREALGSMS7_RS07190, AREALGSMS7_RS05600, AREALGSMS7_RS16240